LF_bin_15_pep (JianfengLiu1/Biohydrogen_GEMs_iMeta): Histidine metabolism
Organism: an organism or community that the file does not name
10 reactions and 12 genes.
The model file names no subsystems; reactions are grouped by the subsystem or pathway that their identifiers have in BiGG, VMH, KEGG or MetaCyc, so a group may be only a fragment of its pathway.

- ATP + Alpha-D-Ribose 5-phosphate ⇌ AMP + H+ + 5-Phospho-alpha-D-ribose 1-diphosphate in the cytosol. Phosphoribosylpyrophosphate synthetase (EC 2.7.6.1), encoded by LF_bin_15_GM001831. MetaNetX MNXR103215.
- ATP + 5-Phospho-alpha-D-ribose 1-diphosphate → Diphosphate + 1-(5-Phosphoribosyl)-ATP in the cytosol. ATP phosphoribosyltransferase (EC 2.4.2.17), encoded by LF_bin_15_GM001554. Rhea 18473, 18474; KEGG R01071; MetaNetX MNXR96132.
- H2O + 1-(5-Phosphoribosyl)-ATP → H+ + Diphosphate + 1-(5-Phosphoribosyl)-AMP in the cytosol. Phosphoribosyl-ATP pyrophosphatase (EC 3.6.1.31), encoded by LF_bin_15_GM002119. Rhea 22828, 22829; KEGG R04035; MetaNetX MNXR103155.
- H2O + 1-(5-Phosphoribosyl)-AMP → 1-(5-Phosphoribosyl)-5-[(5-phosphoribosylamino)methylideneamino]imidazole-4-carboxamide in the cytosol. Phosphoribosyl-AMP cyclohydrolase (EC 3.5.4.19), encoded by LF_bin_15_GM002119. Rhea 20049, 20050; KEGG R04037; MetaNetX MNXR103154.
- 1-(5-Phosphoribosyl)-5-[(5-phosphoribosylamino)methylideneamino]imidazole-4-carboxamide ⇌ 5-[(5-phospho-1-deoxyribulos-1-ylamino)methylideneamino]-1-(5-phosphoribosyl)imidazole-4-carboxamide in the cytosol. 1-(5-phosphoribosyl)-5-[(5-phosphoribosylamino)methylideneamino)imidazole-4-carboxamide isomerase (EC 5.3.1.16), encoded by LF_bin_15_GM002117. Rhea 15469, 15470; KEGG R04640; MetaNetX MNXR103169.
- L-Glutamine + 5-[(5-phospho-1-deoxyribulos-1-ylamino)methylideneamino]-1-(5-phosphoribosyl)imidazole-4-carboxamide → 5-Amino-1-(5-Phospho-D-ribosyl)imidazole-4-carboxamide + D-erythro-1-(Imidazol-4-yl)glycerol 3-phosphate + L-Glutamate + H+ in the cytosol. Imidazole-glycerol-3-phosphate synthase (EC 2.4.2.-, 4.1.3.-), encoded by LF_bin_15_GM001261 or LF_bin_15_GM002116 or LF_bin_15_GM002118 or (LF_bin_15_GM002116 and LF_bin_15_GM002118). Rhea 24793, 24794; KEGG R04558; MetaNetX MNXR100811.
- D-erythro-1-(Imidazol-4-yl)glycerol 3-phosphate → H2O + 3-(Imidazol-4-yl)-2-oxopropyl phosphate in the cytosol. Imidazoleglycerol-phosphate dehydratase (EC 4.2.1.19), encoded by LF_bin_15_GM002114. Rhea 11040, 11041; KEGG R03457; MetaNetX MNXR100813.
- L-Glutamate + 3-(Imidazol-4-yl)-2-oxopropyl phosphate → 2-Oxoglutarate + L-Histidinol phosphate in the cytosol. Histidinol-phosphate transaminase (EC 2.6.1.9), encoded by LF_bin_15_GM002113. Rhea 23744, 23745; KEGG R03243; MetaNetX MNXR95852.
- H2O + L-Histidinol phosphate → L-Histidinol + Phosphate in the cytosol. Histidinol-phosphatase (EC 3.1.3.15), encoded by LF_bin_15_GM002015 or LF_bin_15_GM002114. Rhea 14465, 14466; KEGG R03013; MetaNetX MNXR100642.
- H2O + L-Histidinol + 2 Nicotinamide adenine dinucleotide → 3 H+ + L-Histidine + 2 Nicotinamide adenine dinucleotide - reduced in the cytosol. Histidinol dehydrogenase (EC 1.1.1.23), encoded by LF_bin_15_GM001796 or LF_bin_15_GM002112. Rhea 20641, 20642; KEGG R01158; MetaNetX MNXR100587.